AGORA2 Staphylococcus pseudintermedius HKU10 03: Tryptophan metabolism
Organism: Staphylococcus pseudintermedius HKU10 03
13 reactions and 22 genes.

- 2 Acetyl-CoA <=> Acetoacetyl-CoA + Coenzyme A in the cytosol. Acetyl Coenzyme A C-Acetyltransferase (EC 2.3.1.9), encoded by (SPSINT_RS01380 or SPSINT_RS11615) or (WP_015728645.1 or P3U61_RS00815 or SPSINT_RS01380).
- chorismate + L-glutamine => anthranilate + L-glutamate + proton + Pyruvate in the cytosol. anthranilate synthase (EC 4.1.3.27), encoded by 937773.3.2137_2.peg or 937773.3.2138_1.peg.
- anthranilate + 5-Phospho-alpha-D-ribose 1-diphosphate => Diphosphate + N-(5-Phospho-D-ribosyl)anthranilate in the cytosol. anthranilate phosphoribosyltransferase (EC 2.4.2.18), encoded by 937773.3.2136_5.peg.
- N-(5-Phospho-D-ribosyl)anthranilate <=> 1-(2-Carboxyphenylamino)-1-deoxy-D-ribulose 5-phosphate in the cytosol. phosphoribosylanthranilate isomerase (EC 5.3.1.24), encoded by 937773.3.2134_6.peg.
- 1-(2-Carboxyphenylamino)-1-deoxy-D-ribulose 5-phosphate + proton => C-(3-Indolyl)-glycerol 3-phosphate + Carbon dioxide + Water in the cytosol. indole-3-glycerol-phosphate synthase (EC 4.1.1.48), encoded by 937773.3.2135_9.peg.
- C-(3-Indolyl)-glycerol 3-phosphate + L-serine => Glyceraldehyde 3-phosphate + Water + L-tryptophan in the cytosol. tryptophan synthase (indoleglycerol phosphate) (EC 4.2.1.20), encoded by 937773.3.2132_10.peg or 937773.3.2133_11.peg.
- C-(3-Indolyl)-glycerol 3-phosphate <=> Glyceraldehyde 3-phosphate + Indole in the cytosol. (1S,2R)-1-C-(indol-3-yl)glycerol 3-phosphate (EC 4.2.1.20), encoded by (SPSINT_RS10860 and SPSINT_RS10855) or SPSINT_RS07175.
- Indole + L-serine => Water + L-tryptophan in the cytosol. tryptophan synthase (indole) (EC 4.2.1.122, 4.2.1.20), encoded by (SPSINT_RS10855 and SPSINT_RS10860) or SPSINT_RS07175.
- chorismate + Ammonium => anthranilate + Water + proton + Pyruvate in the cytosol. anthranilate synthase 2 (EC 4.1.3.27), encoded by SPSINT_RS10885 and SPSINT_RS10880.
- 5-(beta-Formylethyl)-4,6-dihydroxypicolinate + Water + Nicotinamide adenine dinucleotide phosphate <=> 5-(beta-Carboxyethyl)-4,6-dihydroxypicolinate + 2 proton + Nicotinamide adenine dinucleotide phosphate - reduced in the cytosol. 5-(2-Formylethyl)-4,6-dihydroxypicolinate: NADP+ Oxidoreductase, encoded by SPSINT_RS05600 or P3U61_RS06785.
- 5-(beta-Formylethyl)-4,6-dihydroxypicolinate + Water + Nicotinamide adenine dinucleotide <=> 5-(beta-Carboxyethyl)-4,6-dihydroxypicolinate + 2 proton + Nicotinamide adenine dinucleotide - reduced in the cytosol. 5-(2-Formylethyl)-4,6-dihydroxypicolinate: NAD+ Oxidoreductase, encoded by P3U61_RS06785 or SPSINT_RS05600.
- 2 3-hydroxyanthranilate + 4 O2 => Cinnavalininate + 2 Hydrogen peroxide + 4 proton + 2 superoxide in the cytosol. Catalase (EC 1.11.1.6), encoded by SPSINT_RS00185 or P3U61_RS00680 or SPSINT_RS11750.
- cis,cis-2-amino-3-(3-oxoprop-1-enyl)but-2-enedioate + proton => 2-aminomuconate 6-semialdehyde(1-) + Carbon dioxide in the cytosol. Picolinic Acid Decarboxylase (EC 4.1.1.45), encoded by pckA.